bin_003 (David-Lee86/min-com-choc): UDP-N-acetyl-D-glucosamine biosynthesis I
Organism: an organism or community that the file does not name
5 reactions and 5 genes.

1. beta-D-Glucose 6-phosphate ketol-isomerase
   α-D-glucose 6-phosphate <-> β-D-fructofuranose 6-phosphate  (cytosol)
   Genes: (bin_003_contig5_388061_389359_+) or (bin_003_contig5_387642_388061_+)

2. D-fructose-6-phosphate amidotransferase
   β-D-fructofuranose 6-phosphate + L-glutamine <-> D-glucosamine 6-phosphate + L-glutamate  (cytosol)
   Genes: bin_003_contig7_237588_239417_-

3. D-Glucosamine 1-phosphate 1,6-phosphomutase
   D-glucosamine 6-phosphate <-> α-D-glucosamine 1-phosphate  (cytosol)
   Genes: bin_003_contig5_118168_119502_-

4. Acetyl-CoA:D-glucosamine-1-phosphate N-acetyltransferase
   acetyl-CoA + α-D-glucosamine 1-phosphate -> N-acetyl-α-D-glucosamine 1-phosphate + CoA + H+  (cytosol)
   Genes: bin_003_contig7_239653_241029_-

5. UTP:N-acetyl-alpha-D-glucosamine-1-phosphate uridylyltransferase
   UTP + N-acetyl-α-D-glucosamine 1-phosphate + H+ -> UDP-N-acetyl-α-D-glucosamine + diphosphate  (cytosol)
   Genes: bin_003_contig7_239653_241029_-